One subsystem of v4.1.2 (Halion1/dFBA-Y.lipo), a genome-scale metabolic model of Yarrowia lipolytica: 23 reactions and 26 genes.

1. galactokinase, EC 2.7.1.6
   ATP + D-galactose => ADP + alpha-D-galactose 1-phosphate + H+  (cytoplasm)
   Genes: YALI0C13090g
   Note: Reaction included due to orthology and bidirectional BLAST with S. cerevisiae gene, added by getModelFromHomology

2. galactose-1-phosphate uridylyltransferase, EC 2.7.7.12
   alpha-D-galactose 1-phosphate + H+ + UTP => diphosphate + UDP-D-galactose  (cytoplasm)
   Genes: YALI0F23947g
   Note: Reaction included due to orthology and bidirectional BLAST with S. cerevisiae gene, added by getModelFromHomology

3. UDPglucose 4-epimerase, EC 5.1.3.2, 5.1.3.3
   UDP-D-glucose <=> UDP-D-galactose  (cytoplasm)
   Genes: YALI0E26829g
   Note: Reaction included due to orthology and bidirectional BLAST with S. cerevisiae gene, added by getModelFromHomology

4. UDPglucose--hexose-1-phosphate uridylyltransferase, EC 2.7.7.12
   alpha-D-galactose 1-phosphate + UDP-D-glucose <=> D-glucose 1-phosphate + UDP-D-galactose  (cytoplasm)
   Genes: YALI0F23947g
   Note: Reaction included due to orthology and bidirectional BLAST with S. cerevisiae gene, added by getModelFromHomology

5. phosphoglucomutase, EC 5.4.2.2
   D-glucose 6-phosphate <=> D-glucose 1-phosphate  (cytoplasm)
   Genes: YALI0E02090g
   Evidence: PMID 18042468, 8119301
   Note: Reaction included due to orthology and bidirectional BLAST with S. cerevisiae gene, added by getModelFromHomology

6. UTP-glucose-1-phosphate uridylyltransferase, EC 2.7.7.9
   D-glucose 1-phosphate + H+ + UTP <=> diphosphate + UDP-D-glucose  (cytoplasm)
   Genes: YALI0A02310g
   Evidence: PMID 7588797
   Note: Reaction included due to orthology and bidirectional BLAST with S. cerevisiae gene, added by getModelFromHomology

7. hexokinase (D-fructose:ATP), EC 2.7.1.1
   ATP + D-fructose => ADP + D-fructose 6-phosphate + H+  (cytoplasm)
   Genes: YALI0B22308g
   Note: Reaction included due to bidirectional BLAST with S. cerevisiae gene, added by getModelFromHomology

8. glucose-6-phosphate isomerase, EC 5.3.1.9
   D-glucose 6-phosphate <=> D-fructose 6-phosphate  (cytoplasm)
   Genes: YALI0F07711g
   Evidence: PMID 8435847
   Note: Reaction included due to orthology and bidirectional BLAST with S. cerevisiae gene, added by getModelFromHomology

9. glutamine-fructose-6-phosphate transaminase, EC 2.6.1.16
   D-fructose 6-phosphate + L-glutamine => alpha-D-glucosamine 6-phosphate + L-glutamate  (cytoplasm)
   Genes: YALI0B21428g
   Evidence: PMID 2656689
   Note: Reaction included due to orthology and bidirectional BLAST with S. cerevisiae gene, added by getModelFromHomology

10. N-acetylglucosamine-6-phosphate synthase, EC 2.3.1.4
   acetyl-CoA + alpha-D-glucosamine 6-phosphate <=> CoA + H+ + N-acetyl-D-glucosamine 6-phosphate  (cytoplasm)
   Genes: YALI0D20152g
   Evidence: PMID 9867860
   Note: Identified by MENECO to produce biomass components

11. phosphoacetylglucosamine mutase, EC 5.4.2.3
   N-acetyl-D-glucosamine 6-phosphate <=> N-acetyl-alpha-D-glucosamine 1-phosphate  (cytoplasm)
   Genes: YALI0E29579g
   Evidence: PMID 8174553
   Note: Reaction included due to orthology and bidirectional BLAST with S. cerevisiae gene, added by getModelFromHomology

12. UDP-N-acetylglucosamine diphosphorylase, EC 2.7.7.23
   H+ + N-acetyl-alpha-D-glucosamine 1-phosphate + UTP <=> diphosphate + UDP-N-acetyl-alpha-D-glucosamine  (cytoplasm)
   Genes: YALI0E03146g
   Evidence: PMID 16408321
   Note: Reaction included due to orthology and bidirectional BLAST with S. cerevisiae gene, added by getModelFromHomology

13. chitin synthase, EC 2.4.1.16
   UDP-N-acetyl-alpha-D-glucosamine => chitin + H+ + UDP  (cytoplasm)
   Genes: YALI0B16324g or YALI0C24354g or YALI0D03179g or YALI0D25938g or YALI0E10417g or YALI0E22198g or YALI0F28655g
   Evidence: PMID 16408321

14. chitin deacetylase, EC 3.5.1.41
   chitin [cytoplasm] + H2O [cytoplasm] => acetate [cytoplasm] + chitosan [cell envelope] + H+ [cytoplasm]
   Genes: YALI0F30833g
   Note: Reaction included due to orthology and bidirectional BLAST with S. cerevisiae gene, added by getModelFromHomology

15. N-Acetyl-D-glucosamine-6-phosphate amidohydrolase, EC 3.5.1.25
   H2O + N-acetyl-D-glucosamine 6-phosphate => acetate + alpha-D-glucosamine 6-phosphate  (cytoplasm)
   Genes: YALI0E20163g
   Note: Reaction included from KEGG

16. phosphoglucosamine mutase, EC 5.4.2.3
   alpha-D-glucosamine 1-phosphate <=> alpha-D-glucosamine 6-phosphate  (cytoplasm)
   Genes: YALI0E29579g
   Evidence: PMID 8174553
   Note: Reaction included due to orthology and bidirectional BLAST with S. cerevisiae gene, added by getModelFromHomology

17. mannose-6-phosphate isomerase, EC 5.3.1.8
   D-mannose 6-phosphate <=> D-fructose 6-phosphate  (cytoplasm)
   Genes: YALI0B18348g
   Note: Reaction included due to orthology and bidirectional BLAST with S. cerevisiae gene, added by getModelFromHomology

18. hexokinase (D-glucose:ATP), EC 2.7.1.1, 2.7.1.2
   ATP + D-glucose => ADP + D-glucose 6-phosphate + H+  (cytoplasm)
   Genes: YALI0B22308g or YALI0E15488g
   Evidence: PMID 6394965
   Note: Reaction included due to bidirectional BLAST with S. cerevisiae gene, added by getModelFromHomology

19. hexokinase (D-mannose:ATP), EC 2.7.1.1
   ATP + D-mannose => ADP + D-mannose 6-phosphate + H+  (cytoplasm)
   Genes: YALI0B22308g
   Note: Reaction included due to bidirectional BLAST with S. cerevisiae gene, added by getModelFromHomology

20. phosphomannomutase, EC 5.4.2.8
   D-mannose 1-phosphate <=> D-mannose 6-phosphate  (cytoplasm)
   Genes: YALI0D13112g
   Note: Reaction included due to bidirectional BLAST with S. cerevisiae gene, added by getModelFromHomology

21. mannose-1-phosphate guanylyltransferase, EC 2.7.7.13
   D-mannose 1-phosphate + GTP + H+ => diphosphate + GDP-alpha-D-mannose  (cytoplasm)
   Genes: YALI0C06490g
   Note: Reaction included due to orthology and bidirectional BLAST with S. cerevisiae gene, added by getModelFromHomology

22. phosphopentomutase, EC 5.4.2.2, 5.4.2.7
   alpha-D-ribose 1-phosphate <=> ribose-5-phosphate  (cytoplasm)
   Genes: YALI0E02090g or YALI0E02244g
   Note: Reaction included due to orthology and bidirectional BLAST with S. cerevisiae gene, added by getModelFromHomology

23. ATP:D-glucosamine 6-phosphotransferase, EC 2.7.1.1
   ATP + D-glucosamine => ADP + alpha-D-glucosamine 6-phosphate + H+  (cytoplasm)
   Genes: YALI0B22308g or YALI0E15488g or YALI0E20207g
   Note: Reaction included from KEGG

Genes: YALI0F30833g, YALI0B16324g, YALI0C24354g, YALI0D03179g, YALI0D25938g, YALI0E10417g, YALI0E22198g, YALI0F28655g, YALI0C13090g, YALI0F23947g, YALI0F07711g, YALI0B21428g, YALI0B22308g, YALI0E15488g, YALI0C06490g, YALI0B18348g, YALI0D20152g, YALI0E29579g, YALI0E02090g, YALI0D13112g, YALI0E02244g, YALI0E03146g, YALI0E26829g, YALI0A02310g, YALI0E20207g, YALI0E20163g

Subsystem: Amino sugar and nucleotide sugar metabolism